Staphylococcus aureus subsp. aureus JH9 SEED model (ModelSEED/ProjectNotebooks): Sialic Acid Metabolism
Organism: Staphylococcus aureus subsp. aureus JH9
6 reactions and 9 genes.

reaction | equation | compartment | EC | gene rule | PMID
rxn03638: Acetyl-CoA:D-glucosamine-1-phosphate N-acetyltransferase | Acetyl-CoA + D-Glucosamine1-phosphate -> CoA + H+ + N-Acetyl-D-glucosamine1-phosphate | cytosol | 2.3.1.157 | (peg.2658) or (peg.2660) | -
rxn00293: UTP:N-acetyl-alpha-D-glucosamine-1-phosphate uridylyltransferase | UTP + N-Acetyl-D-glucosamine1-phosphate <-> PPi + UDP-N-acetylglucosamine | cytosol | 2.7.7.23 | (peg.1469) or (peg.2660) | -
rxn00297: UDP-N-acetyl-D-glucosamine 2-epimerase | UDP-N-acetylglucosamine <-> UDP-N-acetyl-D-mannosamine | cytosol | 5.1.3.14 | (peg.579) or (peg.1184) | -
rxn01506: N-Acetyl-D-glucosamine 6-phosphate 2-epimerase | N-Acetyl-D-glucosamine 6-phosphate <-> N-Acetylmannosamine 6-phosphate | cytosol | 5.1.3.9 | peg.1034 | -
rxn01322: N-Acetylneuraminate pyruvate-lyase | Neu5Ac <-> Pyruvate + N-Acetyl-D-mannosamine | cytosol | 4.1.3.3 | peg.1142 | -
rxn01485: D-Glucosamine 1-phosphate 1,6-phosphomutase | D-Glucosamine1-phosphate <-> D-Glucosamine phosphate | cytosol | 5.4.2.10 | (peg.524) or (peg.1798) | -

Genes: peg.2658, peg.2660, peg.1034, peg.579, peg.1184, peg.1469, peg.1142, peg.524, peg.1798